# Cardiolipin Biosynthesis CL(13:0/a-13:0/a-21:0/23:0) (PW272445)

Organism: Mus musculus
Category: Metabolic
Propagated by homology from PW197955

## Description
Cardiolipin (CL) is an important component of the inner mitochondrial membrane where it constitutes about 20% of the total lipid composition. It is essential for the optimal function of numerous enzymes that are involved in mitochondrial energy metabolism (Wikipedia). Cardiolipin biosynthesis occurs mainly in the mitochondria, but there also exists an alternative synthesis route for CDP-diacylglycerol that takes place in the endoplasmic reticulum. This second route may supplement this pathway. All membrane-localized enzymes are coloured dark green in the image. First, dihydroxyacetone phosphate (or glycerone phosphate) from glycolysis is used by the cytosolic enzyme glycerol-3-phosphate dehydrogenase [NAD(+)] to synthesize sn-glycerol 3-phosphate. Second, the mitochondrial outer membrane enzyme glycerol-3-phosphate acyltransferase esterifies an acyl-group to the sn-1 position of sn-glycerol 3-phosphate to form 1-acyl-sn-glycerol 3-phosphate (lysophosphatidic acid or LPA). Third, the enzyme 1-acyl-sn-glycerol-3-phosphate acyltransferase converts LPA into phosphatidic acid (PA or 1,2-diacyl-sn-glycerol 3-phosphate) by esterifying an acyl-group to the sn-2 position of the glycerol backbone. PA is then transferred to the inner mitochondrial membrane to continue cardiolipin synthesis. Fourth, magnesium-dependent phosphatidate cytidylyltransferase catalyzes the conversion of PA into CDP-diacylglycerol. Fifth, CDP-diacylglycerol--glycerol-3-phosphate 3-phosphatidyltransferase synthesizes phosphatidylglycerophosphate (PGP). Sixth, phosphatidylglycerophosphatase and protein-tyrosine phosphatase dephosphorylates PGP to form phosphatidylglycerol (PG). Last, cardiolipin synthase catalyzes the synthesis of cardiolipin by transferring a phosphatidyl group from a second CDP-diacylglycerol to PG. It requires a divalent metal cation cofactor.